Gut microbiome atlas model msp_0134: Streptomycin biosynthesis
Organism: Megamonas funiformis == rupellensis (metagenomic species pangenome msp_0134)
7 reactions.
The model file names no subsystems; reactions are grouped by the subsystem or pathway that their identifiers have in BiGG, VMH, KEGG or MetaCyc, so a group may be only a fragment of its pathway.

1. ATP:D-glucose 6-phosphotransferase, EC 2.7.1.1, 2.7.1.2
   ATP + D-Glucose → ADP + D-glucose-6-phosphate  (cytosol)

2. myo-Inositol:NAD+ 2-oxidoreductase, EC 1.1.1.18
   NADH + H+ + 2-Inosose → NAD + L-Inositol  (cytosol)

3. 1D-myo-Inositol 3-phosphate phosphahydrolase, EC 3.1.3.25
   H2O + Inositol 3-phosphate → Phosphate + H+ + L-Inositol  (cytosol)

4. dTTP:alpha-D-glucose-1-phosphate thymidylyltransferase, EC 2.7.7.24, 2.7.7.33
   Glucose-1-phosphate + TTP ⇌ PPi + dTDPglucose  (cytosol)

5. dTDPglucose 4,6-hydro-lyase, EC 4.2.1.46
   dTDPglucose → H2O + dTDP-4-oxo-6-deoxy-D-glucose  (cytosol)

6. dTDP-4-dehydro-6-deoxy-D-glucose 3,5-epimerase, EC 5.1.3.13
   dTDP-4-oxo-6-deoxy-D-glucose ⇌ dTDP-4-oxo-L-rhamnose  (cytosol)

7. dTDP-6-deoxy-L-mannose:NADP+ 4-oxidoreductase, EC 1.1.1.133
   NADPH + H+ + dTDP-4-oxo-L-rhamnose → NADP + dTDP-rhamnose  (cytosol)